AGORA2 Escherichia coli 2720900, a genome-scale metabolic model of Escherichia coli 2720900: subsystems with one or two reactions

1. 2-Isopentenyl-diphosphate:ATP delta2-isopentenyltransferase
   ATP + Dimethylallyl diphosphate + H+ <=> Isopentenyladenosine-5-triphosphate + Diphosphate  (cytosol)
   Genes: WP_000764731.1 or EC2720900_RS07615
2. 2-Isopentenyl-diphosphate:ADP delta2-isopentenyltransferase
   ADP + Dimethylallyl diphosphate + H+ <=> Isopnetenyladenosine-5-diphosphate + Diphosphate  (cytosol)
   Genes: EC2720900_RS07615 or WP_000764731.1
Subsystem: Zeatin biosynthesis

1. (3S)-3-Hydroxyacyl-CoA:NAD+ oxidoreductase
   (Hydroxymethylphenyl)succinyl-CoA + NAD+ <=> Benzoylsuccinyl-CoA + H+ + NADH  (cytosol)
   Genes: EC2720900_RS04075 or EC2720900_RS11935
2. 4-Carboxymethyl-4-methylbut-2-en-1,4-olide methylmutase
   4-Methylmuconolactone <=> 3-Methylmuconolactone  (cytosol)
   Genes: WP_001295318.1
Subsystem: Toluene degradation

1. 3-Hydroxypropionyl-CoA hydro-lyase
   3-hydroxypropanoyl-CoA(4-) <=> H2O + acryloyl-CoA(4-)  (cytosol)
   Genes: (EC2720900_RS11935 or EC2720900_RS04075) or (EC2720900_RS14465 or WP_001069467.1)
Subsystem: Carbon fixation pathways in prokaryotes

1. 2-Aminobut-2-enoate aminohydrolase (spontaneous)
   2-Aminobut-2-enoate + H2O <=> 2-Oxobutanoate + Ammonium  (cytosol)
   Genes: EC2720900_RS14135
Subsystem: Glycine, serine and threonine metabolism

1. biuret amidohydrolase
   Biuret + H2O <=> Allophanate + Ammonium  (cytosol)
   Genes: WP_000114984.1 or EC2720900_RS07090
2. Biuret amidohydrolase
   Biuret + H2O + H+ <=> CO2 + Ammonium + Urea  (cytosol)
   Genes: EC2720900_RS07090 or WP_000114984.1
Subsystem: Atrazine degradation

1. (3S)-citryl-CoA oxaloacetate-lyase (acetyl-CoA-forming)
   (3S)-Citryl-CoA <=> Acetyl-CoA + H+ + Oxaloacetate  (cytosol)
   Genes: WP_000478706.1 or EC2720900_RS18310
Subsystem: C5-branched dibasic acid metabolism

1. Cytochrome c peroxidase, EC 1.11.1.5
   2 Ferrocytochrome C + Hydrogen peroxide + 2 H+ => 2 Ferricytochrome c + 2 H2O  (cytosol)
   Genes: WP_000784821.1
2. Inorganic Diphosphatase, EC 3.6.1.1
   H2O + Diphosphate => H+ + 2 phosphate  (cytosol)
   Genes: EC2720900_RS01990 or WP_000055075.1
Subsystem: Oxidative phosphorylation

1. 3alpha,7alpha,24-trihydroxy-5beta-cholestanoyl-CoA oxidoreductase (NAD)
   25(S)-trihydroxycoprostanoyl-CoA + NAD+ <=> 3a,7a-Dihydroxy-5b-24-oxocholestanoyl-CoA + H+ + NADH  (cytosol)
   Genes: EC2720900_RS04075 or EC2720900_RS11935
2. 11-Deoxycorticosterone ketol-isomerase
   11-deoxycorticosterone <=> 20-Hydroxy-3-oxopregn-4-en-21-al  (cytosol)
   Genes: WP_000724150.1 or EC2720900_RS09760
Subsystem: Steroid metabolism

1. isochorismatase, EC 3.3.2.1
   H2O + Isochorismate => 2,3-Dihydro-2,3-dihydroxybenzoate + Pyruvate  (cytosol)
   Genes: EC2720900_RS21055
2. 2,3-dihydro-2,3-dihydroxybenzoate dehydrogenase, EC 1.3.1.28
   2,3-Dihydro-2,3-dihydroxybenzoate + NAD+ <=> 2,3-Dihydroxybenzoate + H+ + NADH  (cytosol)
   Genes: EC2720900_RS21050
Subsystem: Biosynthesis of siderophore group nonribosomal peptides

1. 2,3-Dimethylmalate pyruvate-lyase
   2,3-Dimethylmalate <=> Propionate + Pyruvate  (cytosol)
   Genes: WP_000639996.1
2. Methylitaconate delta2-delta3-isomerase
   Methylitaconate <=> 2,3-Dimethylmaleate  (cytosol)
   Genes: WP_000151583.1
Subsystem: Nicotine degradation

1. NADH:trimethylamine-N-oxide oxidoreductase, irreversible
   FAD + H2O + trimethylamine => FADH2 + H+ + Trimethylamine N-oxide  (cytosol)
   Genes: EC2720900_RS14360 or EC2720900_RS18750
2. NADH:trimethylamine-N-oxide oxidorductase, irreversible
   2 H+ + NADH + Trimethylamine N-oxide => H2O + NAD+ + trimethylamine  (cytosol)
   Genes: EC2720900_RS14360 or EC2720900_RS18750
Subsystem: Primary amine metabolism

1. (Gibberellin-9),2-oxoglutarate:oxygen oxidoreductase (3beta-hydroxylating)
   2-Oxoglutarate + Gibberellin A9 + O2 <=> CO2 + Gibberellin A4 + Succinate  (cytosol)
   Genes: WP_000004049.1
2. (Gibberellin-20),2-oxoglutarate:oxygen oxidoreductase (3beta-hydroxylating)
   2-Oxoglutarate + Gibberellin 20 + O2 => CO2 + Gibberellin 1 + Succinate  (cytosol)
   Genes: WP_000004049.1
Subsystem: Diterpenoid biosynthesis

1. B-galactosidase (Lactulose)
   H2O + Lactulose => D-Fructose + D-Galactose  (cytosol)
   Genes: 1116120.3.3666_12.peg or 1116120.3.612_12.peg
Subsystem: Heparan sulfate degradation

1. glutamyl-tRNA reductase, EC 1.2.1.70
   L-Glutamyl-tRNA(Glu) + H+ + NADPH => L-Glutamate 1-semialdehyde + NADP+ + tRNA (Glu)  (cytosol)
   Genes: EC2720900_RS17880 or WP_000173200.1
2. Glutamyl-tRNA synthetase, EC 6.1.1.17
   ATP + L-glutamate + tRNA (Glu) => AMP + L-Glutamyl-tRNA(Glu) + Diphosphate  (cytosol)
   Genes: EC2720900_RS11650
Subsystem: tRNA Charging

1. Beta-Galactosidase, EC 3.2.1.23
   gibberellin A1(1-) + H2O => GA2 + D-Galactose  (cytosol)
   Genes: WP_001759812.1 or EC2720900_RS22145
Subsystem: Glycosphingolipid metabolism

1. Glutathione Peroxidase, EC 1.11.1.9
   5(S)-HPETE(1-) + 2 Reduced glutathione => 5(S)-HETE + Oxidized glutathione + H2O  (cytosol)
   Genes: WP_001154187.1 or EC2720900_RS15160
Subsystem: Arachidonic acid metabolism

1. Propanoyl Coenzyme A C-Acyltransferase cytosolic
   3a,7a-Dihydroxy-5b-24-oxocholestanoyl-CoA + CoA => chenodeoxycholoyl coenzyme a + Propanoyl-CoA  (cytosol)
   Genes: WP_001361018.1 or EC2720900_RS22155
2. Alcohol Dehydrogenase Bile Acid Biosynthesis
   NAD+ + 5beta-cholestane-3alpha,7alpha,26-triol <=> H+ + NADH + 3alpha,7alpha-dihydroxy-5beta-cholestan-26-al  (cytosol)
   Genes: WP_071596619.1 or EC2720900_RS01810 or EC2720900_RS04880 or WP_000737340.1 or EC2720900_RS22235 or WP_071596638.1 or EC2720900_RS16320 or WP_001443420.1 or EC2720900_RS17730 or WP_001349988.1
Subsystem: Bile acid synthesis

1. 3-Sulfoalanine Carboxy-Lyase, EC 4.1.1.15, 4.1.1.29
   L-cysteate(1-) + H+ => CO2 + Taurine  (cytosol)
   Genes: WP_000978647.1 or WP_001295380.1
2. L-arginine:taurine amidinotransferase
   L-arginine + Taurine <=> Ornithine + Taurocyamine  (cytosol)
   Genes: EC2720900_RS24190 or EC2720900_RS03535 or WP_024168791.1 or EC2720900_RS11390 or EC2720900_RS19640
Subsystem: Taurine and hypotaurine metabolism

1. [Protein]-L-serine epimerase
   Protein serine <=> [Protein]-D-serine  (cytosol)
   Genes: EC2720900_RS03425 or WP_000201833.1
2. ATP:protein-L-histidine N(pi)-phosphotransferase
   ATP + Protein histidine => ADP + H+ + Protein N-pros-phosphohistidine  (cytosol)
   Genes: WP_000095707.1 or EC2720900_RS07920 or EC2720900_RS12155
Subsystem: Histone phosphorylation

1. cis-2-Methyl-5-isopropylhexa-2,5-dienal dehydrogenase
   cis-2-Methyl-5-isopropylhexa-2,5-dienal + H2O + NAD+ <=> cis-2-Methyl-5-isopropylhexa-2,5-dienoic acid + 2 H+ + NADH  (cytosol)
   Genes: EC2720900_RS06425 or WP_000799956.1 or WP_001289162.1
2. trans-2-Methyl-5-isopropylhexa-2,5-dienal dehydrogenase
   H2O + NAD+ + trans-2-Methyl-5-isopropylhexa-2,5-dienal <=> 2 H+ + NADH + trans-2-Methyl-5-isopropylhexa-2,5-dienoic acid  (cytosol)
   Genes: WP_001289162.1 or WP_000799956.1 or EC2720900_RS06425
Subsystem: Limonene and pinene degradation

1. Spore photoproduct lyase (EC 4.1.99.-)
   2-Methylnaphthalene + Fumarate => Naphthyl-2-methyl-succinic acid  (cytosol)
   Genes: WP_001076997.1
2. Acetyl-CoA:acetoacetyl-CoA transferase, alpha subunit (EC 2.8.3.8), EC 2.8.3.-
   Naphthyl-2-methyl-succinic acid + Succinyl-CoA <=> Naphthyl-2-methyl-succinyl-CoA + Succinate  (cytosol)
   Genes: EC2720900_RS15250 and EC2720900_RS15250
Subsystem: Naphthalene degradation

1. Ornithine racemase
   Ornithine <=> D-ornithinium(1+)  (cytosol)
   Genes: EC2720900_RS04075 or EC2720900_RS11935
Subsystem: D-Arginine and D-ornithine metabolism

1. (Z)-phenylacetaldehyde-oxime hydro-lyase
   (Z)-Phenylacetaldehyde oxime <=> Benzyl cyanide + H2O  (cytosol)
   Genes: EC2720900_RS17980 or WP_000197840.1 or EC2720900_RS02940
Subsystem: Cyanoamino acid metabolism

1. (R)-Pantetheine Amidohydrolase, EC 3.5.1.92
   H2O + pantetheine => cysteaminium + (R)-Pantothenate  (cytosol)
   Genes: EC2720900_RS15015 or WP_001696280.1
2. ATP:Pantothenate 4-Phosphotransferase, EC 2.7.1.33
   N-[(R)-pantothenoyl]-L-cysteinate + ATP <=> N-((R)-4-Phosphopantothenoyl)-L-cysteine + ADP + H+  (cytosol)
   Genes: EC2720900_RS03375
Subsystem: CoA catabolism

1. RE1944, EC 2.3.1.65
   ATP + Lipoate <=> lipoyl-AMP(1-) + Diphosphate  (cytosol)
   Genes: EC2720900_RS24310 or EC2720900_RS24305
Subsystem: Lipoate metabolism

1. Sedoheptulose 1,7-bisphosphate 1-phosphohydrolase
   H2O + Sedoheptulose 1,7-bisphosphate => phosphate + Sedoheptulose 7-phosphate  (cytosol)
   Genes: EC2720900_RS13455
Subsystem: Carbon fixation in photosynthetic organisms

1. S-Adenosyl-L-methionine:unsaturated-phospholipid methyltransferase
   S-Adenosyl-L-methionine + Phospholipid olefinic fatty acid <=> S-Adenosyl-L-homocysteine + H+ + Phospholipid methylene fatty acid  (cytosol)
   Genes: EC2720900_RS04130
Subsystem: Isoquinoline alkaloid biosynthesis

1. Selenophosphate Synthase, EC 2.7.9.3
   ATP + H2O + Selenide => AMP + phosphate + Selenophosphate  (cytosol)
   Genes: EC2720900_RS14920 or (WP_001356079.1 or WP_000371934.1)
Subsystem: Selenoamino acid metabolism